One subsystem of Solanum_lycopersicum_SEED_model (dengxiao01/model_contorl), a genome-scale metabolic model of Solanum lycopersicum: 4 reactions.
The model file names no subsystems; reactions are grouped by the subsystem or pathway that their identifiers have in BiGG, VMH, KEGG or MetaCyc, so a group may be only a fragment of its pathway.

- L-Alanine [stroma_0] <=> L-Alanine [cytosol_0]. L-alanine transport via diffusion (extracellular to periplasm), encoded by unknown gene.
- L-Aspartate [stroma_0] <=> L-Aspartate [cytosol_0]. L-aspartate transport via diffusion (extracellular to periplasm), encoded by unknown gene.
- L-Aspartate [mitochondria_0] <=> L-Aspartate [cytosol_0]. L-aspartate transport via diffusion (extracellular to periplasm), encoded by unknown gene.
- L-Aspartate [peroxisome_0] <=> L-Aspartate [cytosol_0]. L-aspartate transport via diffusion (extracellular to periplasm), encoded by unknown gene.

Subsystem: C4 photosynthetic carbon assimilation cycle, NAD-ME type